Membrane Lipid Metabolism in an organism or community that the file does not name
Subsystem of lane122s000539_shovill (franciscozorrilla/soil_auxo), a genome-scale metabolic model of an organism or community that the file does not name. It holds 41 reactions and 28 genes.
The model file names no subsystems; reactions are grouped by the subsystem or pathway that their identifiers have in BiGG, VMH, KEGG or MetaCyc, so a group may be only a fragment of its pathway.

reaction | equation | compartment | EC | gene rule | PMID
ACACT8r: Acetyl-CoA acyltransferase (hexadecanoyl-CoA), (r) | 3-Oxooctadecanoyl-CoA + CoA <-> Acetyl-CoA + Palmitoyl-CoA (n-C16:0CoA) | cytosol | - | contig00004_88 or contig00037_7 | -
ACACT1r: Acetyl-CoA C-acetyltransferase | 2 Acetyl-CoA <-> Acetoacetyl-CoA + CoA | cytosol | 2.3.1.9 | contig00002_72 or contig00004_88 or contig00007_66 or contig00037_24 or contig00037_7 | -
HACD1: 3-hydroxyacyl-CoA dehydrogenase (acetoacetyl-CoA) | Acetoacetyl-CoA + H+ + NADH <-> (S)-3-Hydroxybutanoyl-CoA + NAD+ | cytosol | 1.1.1.35 | contig00003_35 or contig00007_65 | -
ECOAH1: 3-hydroxyacyl-CoA dehydratase (3-hydroxybutanoyl-CoA) | (S)-3-Hydroxybutanoyl-CoA <-> Crotonoyl-CoA + H2O | cytosol | 4.2.1.150, 4.2.1.17, 4.2.1.55 | contig00003_36 or contig00003_41 or contig00005_156 or contig00007_165 or contig00007_62 | -
ACACT2r: Acetyl-CoA C-acyltransferase (butanoyl-CoA) (r) | Acetyl-CoA + Butanoyl-CoA <-> 3-Oxohexanoyl-CoA + CoA | cytosol | 2.3.1.16, 2.3.1.9 | contig00002_304 or contig00004_88 or contig00037_7 | -
HACD2: 3-hydroxyacyl-CoA dehydrogenase (3-oxohexanoyl-CoA) | 3-Oxohexanoyl-CoA + H+ + NADH <-> (S)-3-Hydroxyhexanoyl-CoA + NAD+ | cytosol | 1.1.1.211, 1.1.1.35 | contig00002_303 or contig00003_35 or contig00007_65 | -
ECOAH2: 3-hydroxyacyl-CoA dehydratase (3-hydroxyhexanoyl-CoA) | (S)-3-Hydroxyhexanoyl-CoA <-> H2O + Trans-Hex-2-enoyl-CoA | cytosol | 4.2.1.17, 4.2.1.74 | contig00001_342 or contig00003_36 or contig00003_41 or contig00005_156 or contig00006_62 or contig00007_165 or contig00007_62 | -
ACOAD2f: Acyl-CoA dehydrogenase (hexanoyl-CoA) | FAD + Hexanoyl-CoA (n-C6:0CoA) <-> FADH2 + Trans-Hex-2-enoyl-CoA | cytosol | 1.3.99.3 | contig00006_138 or contig00006_139 or contig00006_208 | -
HACD2i: 3-hydroxyacyl-CoA dehydrogenase (3-oxohexanoyl-CoA) | (S)-3-Hydroxyhexanoyl-CoA + NAD+ -> 3-Oxohexanoyl-CoA + H+ + NADH | cytosol | 1.1.1.211, 1.1.1.35 | - | -
ACACT3r: Acetyl-CoA C-acyltransferase (hexanoyl-CoA) (r) | Acetyl-CoA + Hexanoyl-CoA (n-C6:0CoA) <-> 3-Oxooctanoyl-CoA + CoA | cytosol | 2.3.1.9 | contig00002_304 or contig00004_88 or contig00037_7 | -
HACD3: 3-hydroxyacyl-CoA dehydrogenase (3-oxooctanoyl-CoA) | 3-Oxooctanoyl-CoA + H+ + NADH <-> (S)-3-Hydroxyoctanoyl-CoA + NAD+ | cytosol | 1.1.1.211, 1.1.1.35 | contig00002_303 or contig00003_35 or contig00007_65 | -
ECOAH3: 3-hydroxyacyl-CoA dehydratase (3-hydroxyoctanoyl-CoA) | (S)-3-Hydroxyoctanoyl-CoA <-> H2O + Trans-Oct-2-enoyl-CoA | cytosol | 4.2.1.17, 4.2.1.74 | contig00001_342 or contig00003_36 or contig00003_41 or contig00005_156 or contig00006_62 or contig00007_165 or contig00007_62 | -
ACOAD3f: Acyl-CoA dehydrogenase (octanoyl-CoA) | FAD + Octanoyl-CoA (n-C8:0CoA) <-> FADH2 + Trans-Oct-2-enoyl-CoA | cytosol | 1.3.3.6, 1.3.8.7, 1.3.8.8, 1.3.99.-, 1.3.99.3 | contig00006_138 or contig00006_139 or contig00006_208 | -
ACACT4r: Acetyl-CoA C-acyltransferase (octanoyl-CoA) (r) | Acetyl-CoA + Octanoyl-CoA (n-C8:0CoA) <-> 3-Oxodecanoyl-CoA + CoA | cytosol | 2.3.1.16, 2.3.1.9 | contig00002_304 or contig00004_88 or contig00037_7 | -
HACD4: 3-hydroxyacyl-CoA dehydrogenase (3-oxodecanoyl-CoA) | 3-Oxodecanoyl-CoA + H+ + NADH <-> (S)-3-Hydroxydecanoyl-CoA + NAD+ | cytosol | 1.1.1.211, 1.1.1.35 | contig00002_303 or contig00003_35 or contig00007_65 | -
ECOAH4: 3-hydroxyacyl-CoA dehydratase (3-hydroxydecanoyl-CoA) | (S)-3-Hydroxydecanoyl-CoA <-> Trans-Dec-2-enoyl-CoA + H2O | cytosol | 4.2.1.17, 4.2.1.74 | contig00001_342 or contig00003_36 or contig00003_41 or contig00005_156 or contig00006_62 or contig00007_165 or contig00007_62 | -
ACOAD4f: Acyl-CoA dehydrogenase (decanoyl-CoA) | Decanoyl-CoA (n-C10:0CoA) + FAD <-> Trans-Dec-2-enoyl-CoA + FADH2 | cytosol | 1.3.99.3 | contig00006_138 or contig00006_139 or contig00006_208 | -
ACACT5r: Acetyl-CoA C-acyltransferase (decanoyl-CoA) (r) | Acetyl-CoA + Decanoyl-CoA (n-C10:0CoA) <-> 3-Oxododecanoyl-CoA + CoA | cytosol | 2.3.1.9 | contig00004_88 or contig00037_7 | -
HACD5: 3-hydroxyacyl-CoA dehydrogenase (3-oxododecanoyl-CoA) | 3-Oxododecanoyl-CoA + H+ + NADH <-> (S)-3-Hydroxydodecanoyl-CoA + NAD+ | cytosol | 1.1.1.211, 1.1.1.35 | contig00002_303 or contig00003_35 or contig00007_65 | -
ECOAH5: 3-hydroxyacyl-CoA dehydratase (3-hydroxydodecanoyl-CoA) | (S)-3-Hydroxydodecanoyl-CoA <-> Trans-Dodec-2-enoyl-CoA + H2O | cytosol | 4.2.1.17, 4.2.1.74 | contig00003_36 or contig00003_41 or contig00005_156 or contig00007_165 or contig00007_62 | -
ACOAD5f: Acyl-CoA dehydrogenase (dodecanoyl-CoA) | Dodecanoyl-CoA (n-C12:0CoA) + FAD <-> Trans-Dodec-2-enoyl-CoA + FADH2 | cytosol | 1.3.3.6, 1.3.8.7, 1.3.8.8, 1.3.99.-, 1.3.99.3 | contig00006_138 or contig00006_139 or contig00006_208 | -
ACACT6r: Acetyl-CoA C-acyltransferase (dodecanoyl-CoA) (r) | Acetyl-CoA + Dodecanoyl-CoA (n-C12:0CoA) <-> 3-Oxotetradecanoyl-CoA + CoA | cytosol | 2.3.1.16, 2.3.1.9 | contig00004_88 or contig00037_7 | -
HACD6: 3-hydroxyacyl-CoA dehydrogenase (3-oxotetradecanoyl-CoA) | 3-Oxotetradecanoyl-CoA + H+ + NADH <-> (S)-3-Hydroxytetradecanoyl-CoA + NAD+ | cytosol | 1.1.1.211, 1.1.1.35 | contig00002_303 or contig00003_35 or contig00007_65 | -
ECOAH6: 3-hydroxyacyl-CoA dehydratase (3-hydroxytetradecanoyl-CoA) | (S)-3-Hydroxytetradecanoyl-CoA <-> H2O + Trans-Tetradec-2-enoyl-CoA | cytosol | 4.2.1.17, 4.2.1.74 | contig00001_342 or contig00003_36 or contig00003_41 or contig00005_156 or contig00006_62 or contig00007_165 or contig00007_62 | -
ACOAD6f: Acyl-CoA dehydrogenase (tetradecanoyl-CoA) | FAD + Tetradecanoyl-CoA (n-C14:0CoA) <-> FADH2 + Trans-Tetradec-2-enoyl-CoA | cytosol | 1.3.3.6, 1.3.8.7, 1.3.8.8, 1.3.8.9, 1.3.99.-, 1.3.99.3 | contig00006_138 or contig00006_139 or contig00006_208 | -
CTECOAI6: 3-cis-2-trans-enoyl-CoA isomerase | Tetradecenoyl-CoA (n-C14:1CoA) <-> Trans-Tetradec-2-enoyl-CoA | cytosol | 5.3.3.8 | contig00003_36 or contig00003_41 or contig00005_156 or contig00007_165 or contig00007_62 | -
ACACT7r: Acetyl-CoA C-acyltransferase (tetradecanoyl-CoA) (r) | Acetyl-CoA + Tetradecanoyl-CoA (n-C14:0CoA) <-> 3-Oxohexadecanoyl-CoA + CoA | cytosol | 2.3.1.155, 2.3.1.16, 2.3.1.9 | contig00002_304 or contig00004_88 or contig00037_7 | -
HACD7: 3-hydroxyacyl-CoA dehydrogenase (3-oxohexadecanoyl-CoA) | 3-Oxohexadecanoyl-CoA + H+ + NADH <-> (S)-3-Hydroxyhexadecanoyl-CoA + NAD+ | cytosol | 1.1.1.211, 1.1.1.35 | contig00002_303 or contig00003_35 or contig00007_65 | -
ECOAH7: 3-hydroxyacyl-CoA dehydratase (3-hydroxyhexadecanoyl-CoA) | (S)-3-Hydroxyhexadecanoyl-CoA <-> H2O + Trans-Hexadec-2-enoyl-CoA | cytosol | 4.2.1.17, 4.2.1.74 | contig00001_342 or contig00003_36 or contig00003_41 or contig00005_156 or contig00006_62 or contig00007_165 or contig00007_62 | -
ACOAD7f: Acyl-CoA dehydrogenase (hexadecanoyl-CoA) | FAD + Palmitoyl-CoA (n-C16:0CoA) <-> FADH2 + Trans-Hexadec-2-enoyl-CoA | cytosol | 1.3.3.6, 1.3.8.7, 1.3.8.8, 1.3.8.9, 1.3.99.-, 1.3.99.3 | contig00006_138 or contig00006_139 or contig00006_208 | -
CTECOAI7: 3-cis-2-trans-enoyl-CoA isomerase | Hexadecenoyl-CoA (n-C16:1CoA) <-> Trans-Hexadec-2-enoyl-CoA | cytosol | 5.3.3.8 | contig00003_36 or contig00003_41 or contig00005_156 or contig00007_165 or contig00007_62 | -
ACCOAC: Acetyl-CoA carboxylase | Acetyl-CoA + ATP + Bicarbonate -> ADP + H+ + Malonyl CoA + Phosphate | cytosol | 6.4.1.2 | contig00006_65 or contig00008_107 or (contig00001_279 and contig00001_280 and contig00008_74 and contig00008_75 and contig00010_42) | -
MCOATA: Malonyl-CoA-ACP transacylase | Acyl carrier protein + Malonyl CoA <-> CoA + Malonyl-[acyl-carrier protein] | cytosol | 2.3.1.-, 2.3.1.0, 2.3.1.39, 2.3.1.85, 2.3.1.86 | contig00003_230 or contig00006_135 | -
VCACT: Acetyl-CoA C-acyltransferase (3-oxovaleryl-CoA) | Acetyl-CoA + Propanoyl-CoA <-> 3-Ocopentanoyl-CoA + CoA | cytosol | - | contig00004_88 or contig00037_7 | -
HVCD: 3-hydroxyacyl-CoA dehydrogenase (3-hydroxyacyl-CoA dehydrogenase (3-oxovaleryl-CoA)) | 3-Ocopentanoyl-CoA + H+ + NADH <-> 3-Hydroxypentoyl-CoA + NAD+ | cytosol | - | contig00003_35 or contig00007_65 | -
VECOAH: 3-hydroxyacyl-CoA dehydratase (3-hydroxypentanoyl-CoA) | 3-Hydroxypentoyl-CoA <-> H2O + Pent-2-enoyl-CoA | cytosol | - | contig00003_36 or contig00003_41 or contig00005_156 or contig00007_165 or contig00007_62 | -
ACOAD1f: Acyl-CoA dehydrogenase (butanoyl-CoA) | Butanoyl-CoA + FAD -> Crotonoyl-CoA + FADH2 | cytosol | 1.3.3.6, 1.3.8.1, 1.3.8.7, 1.3.99.-, 1.3.99.3 | contig00006_138 or contig00006_139 or contig00006_208 | -
ACOAD8f: Acyl-CoA dehydrogenase (octadecanoyl-CoA) | FAD + Stearoyl-CoA (n-C18:0CoA) <-> FADH2 + Trans-Octadec-2-enoyl-CoA | cytosol | - | contig00006_138 or contig00006_139 or contig00006_208 | -
CTECOAI8: 3-cis-2-trans-enoyl-CoA isomerase | Octadecenoyl-CoA (n-C18:1CoA) <-> Trans-Octadec-2-enoyl-CoA | cytosol | 5.3.3.8 | contig00003_36 or contig00003_41 or contig00005_156 or contig00007_165 or contig00007_62 | -
ECOAH8: 3-hydroxyacyl-CoA dehydratase (3-hydroxyoctadecanoyl-CoA) | (S)-3-Hydroxyoctadecanoyl-CoA <-> H2O + Trans-Octadec-2-enoyl-CoA | cytosol | 4.2.1.134, 4.2.1.17 | contig00003_36 or contig00003_41 or contig00005_156 or contig00007_165 or contig00007_62 | -
HACD8: 3-hydroxyacyl-CoA dehydrogenase (3-oxooctadecanoyl-CoA), peroxisomal | 3-Oxooctadecanoyl-CoA + H+ + NADH <-> (S)-3-Hydroxyoctadecanoyl-CoA + NAD+ | cytosol | 1.1.1.35 | contig00003_35 or contig00007_65 | -

Genes: contig00002_72, contig00004_88, contig00007_66, contig00037_24, contig00037_7, contig00002_304, contig00006_65, contig00008_107, contig00001_279, contig00001_280, contig00008_74, contig00008_75, contig00010_42, contig00006_138, contig00006_139, contig00006_208, contig00003_36, contig00003_41, contig00005_156, contig00007_165, contig00007_62, contig00001_342, contig00006_62, contig00003_35, contig00007_65, contig00002_303, contig00003_230, contig00006_135